One subsystem of Arnold2014_WT_cold_Loopless_tpt1 (HAHerrmann/FluxSamplingCol0Fum2), a genome-scale metabolic model of Arabidopsis thaliana: 11 reactions and 29 genes.

1. RuBisCO, EC 4.1.1.39
   Ribulose 1,5-bisphosphate + O2, oxygen → 3-Phosphoglycerate + 2 H+, proton + 2-Phosphoglycolate  (chloroplast)
   Genes: 8*(rbcL [ATCG00490]) and 8*(RBCS1B [AT5G38430] or RBCS2B [AT5G38420] or RBCS1A [AT1G67090] or RBCS3B [AT5G38410]) Closed in the default model.

2. PGCA phosphorylase, EC 3.1.3.18
   2-Phosphoglycolate + H2O, water → Orthophosphate + Glycolate  (chloroplast)
   Genes: PGLP1 [AT5G36700] or AT5G36790 or PGLP2 [AT5G47760] Closed in the default model.

3. Catalase, EC 1.11.1.6
   2 Hydrogen peroxide → 2 H2O, water + O2, oxygen  (peroxisome)
   Genes: 4*(CAT3 [AT1G20620] or CAT1 [AT1G20630] or CAT2 [AT4G35090]) Closed in the default model.

4. GCA oxidase, EC 1.1.3.15
   Glycolate + O2, oxygen → Glyoxylate + Hydrogen peroxide  (peroxisome)
   Genes: GOX1 [AT3G14420] or GOX2 [AT3G14415] or HAOX2 [AT3G14150] or GOX3 [AT4G18360] Closed in the default model.

5. Mal dehydrogenase, EC 1.1.1.37
   Malate + NAD+ → NADH + Oxaloacetate + H+, proton  (peroxisome)
   Genes: PMDH1 [AT2G22780] or PMDH2 [AT5G09660] Closed in the default model.

6. GCEA dehydrogenase, EC 1.1.1.29
   NADH + H+, proton + Hydroxypyruvate → NAD+ + Glycerate  (peroxisome)
   Genes: HPR [AT1G68010] Closed in the default model.

7. GCEA kinase, EC 2.7.1.31
   ATP + Glycerate → ADP + 3-Phosphoglycerate + H+, proton  (chloroplast)
   Genes: AT1G80380

8. Gly dehydrogenase, EC 1.4.4.2
   H+, proton + Lipoylprotein + Glycine → Aminomethyldihydrolipoylprotein + CO2, carbon dioxide  (mitochondrion)
   Genes: 2*(GLDP1 [AT4G33010] or GLDP2 [AT2G26080]) Closed in the default model.

9. Aminomethyltransferase, EC 2.1.2.10
   5,6,7,8-Tetrahydrofolate + Aminomethyldihydrolipoylprotein → Dihydrolipolprotein + 5,10-Methylenetetrahydrofolate + Ammonia  (mitochondrion)
   Genes: AT1G11860 Closed in the default model.

10. DHL dehydrogenase, EC 1.8.1.4
   NAD+ + Dihydrolipolprotein → H+, proton + Lipoylprotein + NADH  (mitochondrion)
   Genes: 2*(mtLPD1 [AT1G48030] or mtLPD2 [AT3G17240]) Closed in the default model.

11. Gly hydroxymethyltransferase, EC 2.1.2.1
   H2O, water + 5,10-Methylenetetrahydrofolate + Glycine → Serine + 5,6,7,8-Tetrahydrofolate  (mitochondrion)
   Genes: 4*(SHM1 [AT4G37930] or SHM2 [AT5G26780]) Closed in the default model.

Genes: 8*, rbcL, RBCS1B, RBCS2B, RBCS1A, RBCS3B, PGLP1, AT5G36790, PGLP2, GOX1, GOX2, HAOX2, GOX3, 4*, CAT3, CAT1, CAT2, 2*, GLDP1, GLDP2, AT1G11860, mtLPD1, mtLPD2, SHM1, SHM2, HPR, PMDH1, PMDH2, AT1G80380

Subsystem: photorespiration